Pathway: Metabolic pathways - Bibersteinia trehalosi USDA-ARS-USMARC-188 (part 4 of 6)
KEGG pathway btre01100
Organism: Bibersteinia trehalosi USDA-ARS-USMARC-188 (Prokaryotes > Bacteria > other Gammaproteobacteria > Bibersteinia)
The steps and any description are KEGG's general ones. This genome's genes are matched to them by orthology.

Phenylalanine biosynthesis, chorismate => phenylpyruvate => phenylalanine (module M00024, partly present):
3. Phenylpyruvate <=> L-Phenylalanine. L-Phenylalanine + 2-Oxoglutarate <=> Phenylpyruvate + L-Glutamate (R00694, EC 2.6.1.1, 2.6.1.9). Catalysed by aspartate aminotransferase: F542_9570; histidinol-phosphate aminotransferase: F542_10910, F542_17080.

Tyrosine biosynthesis, chorismate => HPP => tyrosine (module M00025, partly present):
1. Chorismate <=> Prephenate. Reaction R01715 (F542_15940, F542_7680), as in step 1 of module M00024.
2. Prephenate <=> 3-(4-Hydroxyphenyl)pyruvate. Prephenate + NAD+ <=> 3-(4-Hydroxyphenyl)pyruvate + CO2 + NADH + H+ (R01728, EC 1.3.1.12). Catalysed by chorismate mutase / prephenate dehydrogenase: F542_7680.
3. 3-(4-Hydroxyphenyl)pyruvate <=> L-Tyrosine. L-Tyrosine + 2-Oxoglutarate <=> 3-(4-Hydroxyphenyl)pyruvate + L-Glutamate (R00734, EC 2.6.1.1, 2.6.1.9). Catalysed by aspartate aminotransferase: F542_9570; histidinol-phosphate aminotransferase: F542_10910, F542_17080.

C1-unit interconversion, prokaryotes (module M00140, partly present):
1. Tetrahydrofolate <=> 5,10-Methylenetetrahydrofolate. Reaction R00945 (F542_9630), as in step 1 of module M00346.
2. 5,10-Methylenetetrahydrofolate <=> 5,10-Methenyltetrahydrofolate. 5,10-Methylenetetrahydrofolate + NADP+ <=> 5,10-Methenyltetrahydrofolate + NADPH (R01220, EC 1.5.1.5). Catalysed by methylenetetrahydrofolate dehydrogenase (NADP+) / methenyltetrahydrofolate cyclohydrolase: F542_11870.
3. 5,10-Methenyltetrahydrofolate <=> 10-Formyltetrahydrofolate. 5,10-Methenyltetrahydrofolate + H2O <=> 10-Formyltetrahydrofolate + H+ (R01655, EC 3.5.4.9). Catalysed by methylenetetrahydrofolate dehydrogenase (NADP+) / methenyltetrahydrofolate cyclohydrolase: F542_11870.
4. 10-Formyltetrahydrofolate <=> Tetrahydrofolate. Reaction R00943. No gene is listed for this step.

Isoleucine biosynthesis, pyruvate => 2-oxobutanoate (module M00535, partly present):
1. Pyruvate <=> (R)-2-Methylmalate. Reaction R07399. No gene is listed for this step.
2. (R)-2-Methylmalate <=> 2-Methylmaleate. (R)-2-Methylmalate <=> 2-Methylmaleate + H2O (R03896, EC 4.2.1.35). Catalysed by 3-isopropylmalate/(R)-2-methylmalate dehydratase large subunit: F542_13060; 3-isopropylmalate/(R)-2-methylmalate dehydratase small subunit: F542_13070.
3. 2-Methylmaleate <=> D-erythro-3-Methylmalate. 2-Methylmaleate + H2O <=> D-erythro-3-Methylmalate (R03898, EC 4.2.1.35). Catalysed by 3-isopropylmalate/(R)-2-methylmalate dehydratase large subunit: F542_13060; 3-isopropylmalate/(R)-2-methylmalate dehydratase small subunit: F542_13070.
4. D-erythro-3-Methylmalate <=> 2-Oxobutanoate. 2-Oxobutanoate + CO2 + NADH + H+ <=> D-erythro-3-Methylmalate + NAD+ (R00994, EC 1.1.1.85). Catalysed by 3-isopropylmalate dehydrogenase: F542_11800.

Dissimilatory nitrate reduction, nitrate => ammonia (module M00530, partly present):
1. Nitrate <=> Nitrite. Nitrite + Acceptor + H2O <=> Nitrate + Reduced acceptor (R00798, EC 1.7.99.-). Catalysed by nitrate reductase (cytochrome): F542_5110; nitrate reductase (cytochrome), electron transfer subunit: F542_5140. Alternatively: 2 Ferrocytochrome + Nitrate <=> 2 Ferricytochrome + Nitrite + H2O (R03071, EC 1.9.6.1). Catalysed by nitrate reductase (cytochrome): F542_5110.
2. Nitrite <=> Ammonia. Ammonia + 2 H2O + 6 Ferricytochrome c <=> Nitrite + 6 Ferrocytochrome c + 6 H+ (R05712, EC 1.7.2.2). Catalysed by nitrite reductase (cytochrome c-552): F542_17300.

Cysteine biosynthesis, methionine => cysteine (module M00609, partly present):
1. L-Methionine <=> S-Adenosyl-L-methionine. Orthophosphate + Diphosphate + S-Adenosyl-L-methionine <=> ATP + L-Methionine + H2O (R00177, EC 2.5.1.6). Catalysed by S-adenosylmethionine synthetase: F542_8060.
2. S-Adenosyl-L-methionine <=> S-Adenosyl-L-homocysteine. Reaction R10404. No gene is listed for this step.
3. S-Adenosyl-L-homocysteine <=> S-Ribosyl-L-homocysteine. S-Adenosyl-L-homocysteine + H2O <=> S-Ribosyl-L-homocysteine + Adenine (R00194, EC 3.2.2.9). Catalysed by adenosylhomocysteine nucleosidase: F542_410.
4. S-Ribosyl-L-homocysteine <=> L-Homocysteine. S-Ribosyl-L-homocysteine <=> (S)-4,5-Dihydroxypentane-2,3-dione + L-Homocysteine (R01291, EC 4.4.1.21). Catalysed by S-ribosylhomocysteine lyase: F542_3780.
5. L-Homocysteine <=> L-Cystathionine. Reaction R10305. No gene is listed for this step.
6. L-Cystathionine <=> L-Cysteine. Reaction R01001. No gene is listed for this step.

Thiamine biosynthesis, archaea, AIR (+ NAD+) => TMP/TPP (module M00896, partly present):
1. Glycine + NAD+ <=> ADP-5-ethyl-4-methylthiazole-2-carboxylate. Reaction R12026. No gene is listed for this step.
2. ADP-5-ethyl-4-methylthiazole-2-carboxylate <=> 2-(2-Carboxy-4-methylthiazol-5-yl)ethyl phosphate. Reaction R10711. No gene is listed for this step.
3. New starting compound: Aminoimidazole ribotide <=> 4-Amino-2-methyl-5-(phosphooxymethyl)pyrimidine. Reaction R03472. No gene is listed for this step.
4. 4-Amino-2-methyl-5-(phosphooxymethyl)pyrimidine <=> 4-Amino-5-hydroxymethyl-2-methylpyrimidine diphosphate. Reaction R04509 (F542_11480), as in step 3 of module M00899.
5. 4-Amino-5-hydroxymethyl-2-methylpyrimidine diphosphate + 2-(2-Carboxy-4-methylthiazol-5-yl)ethyl phosphate <=> Thiamin monophosphate. 4-Amino-5-hydroxymethyl-2-methylpyrimidine diphosphate + 2-(2-Carboxy-4-methylthiazol-5-yl)ethyl phosphate <=> Thiamin monophosphate + Diphosphate + CO2 (R10712, EC 2.5.1.3). Catalysed by thiamine-phosphate pyrophosphorylase: F542_11490.
6. Thiamin monophosphate <=> Thiamin diphosphate. ATP + Thiamin monophosphate <=> ADP + Thiamin diphosphate (R00617, EC 2.7.4.16). Catalysed by thiamine-monophosphate kinase: F542_4440.

C10-C20 isoprenoid biosynthesis, bacteria (module M00364, partly present):
1. Dimethylallyl diphosphate + Isopentenyl diphosphate <=> Geranyl diphosphate. Dimethylallyl diphosphate + Isopentenyl diphosphate <=> Diphosphate + Geranyl diphosphate (R01658, EC 2.5.1.1). Catalysed by farnesyl diphosphate synthase: F542_8650.
2. Geranyl diphosphate + Isopentenyl diphosphate <=> trans,trans-Farnesyl diphosphate. Geranyl diphosphate + Isopentenyl diphosphate <=> Diphosphate + trans,trans-Farnesyl diphosphate (R02003, EC 2.5.1.10). Catalysed by farnesyl diphosphate synthase: F542_8650.
3. trans,trans-Farnesyl diphosphate + Isopentenyl diphosphate <=> Geranylgeranyl diphosphate. Reaction R02061. No gene is listed for this step.

Glutathione biosynthesis, glutamate => glutathione (module M00118, partly present):
1. L-Glutamate <=> gamma-L-Glutamyl-L-cysteine. ATP + L-Glutamate + L-Cysteine <=> ADP + Orthophosphate + gamma-L-Glutamyl-L-cysteine (R00894, EC 6.3.2.2). Catalysed by glutamate---cysteine ligase: F542_20460.
2. gamma-L-Glutamyl-L-cysteine <=> Glutathione. ATP + gamma-L-Glutamyl-L-cysteine + Glycine <=> ADP + Orthophosphate + Glutathione (R00497, EC 6.3.2.3). Catalysed by glutamate---cysteine ligase / glutathione synthase: F542_20460.

Guanine ribonucleotide degradation, GMP => Urate (module M00959, partly present):
1. GMP <=> Guanosine. GMP + H2O <=> Guanosine + Orthophosphate (R01227, EC 3.1.3.5). Catalysed by 5'/3'-nucleotidase: F542_2040; 5'-nucleotidase / UDP-sugar diphosphatase: F542_9520.
2. Guanosine <=> Guanine. Guanosine + Orthophosphate <=> Guanine + alpha-D-Ribose 1-phosphate (R02147, EC 2.4.2.1). Catalysed by purine-nucleoside phosphorylase: F542_3540; purine-nucleoside/S-methyl-5'-thioadenosine phosphorylase / adenosine deaminase: F542_7720.
3. Guanine <=> Xanthine. Reaction R01676. No gene is listed for this step.
4. Xanthine <=> Urate. Reaction R02103 or R02107. No gene is listed for this step.

GDP-DDmanHep biosynthesis, sedoheptulose-7P => GDP-DDmanHep (module M01028, partly present):
1. Sedoheptulose 7-phosphate <=> D-glycero-alpha-D-manno-Heptose 7-phosphate (R09769, EC 5.3.1.28). Catalysed by D-sedoheptulose 7-phosphate isomerase: F542_8120.
2. D-glycero-alpha-D-manno-Heptose 7-phosphate <=> D-glycero-alpha-D-manno-Heptose 1,7-bisphosphate. Reaction R09770. No gene is listed for this step.
3. D-glycero-alpha-D-manno-Heptose 1,7-bisphosphate <=> D-glycero-alpha-D-manno-Heptose 1-phosphate. D-glycero-alpha-D-manno-Heptose 1,7-bisphosphate + H2O <=> D-glycero-alpha-D-manno-Heptose 1-phosphate + Orthophosphate (R09771, EC 3.1.3.83). Catalysed by D-glycero-D-manno-heptose 1,7-bisphosphate phosphatase: F542_8870.
4. D-glycero-alpha-D-manno-Heptose 1-phosphate <=> GDP-D-glycero-alpha-D-manno-heptose. Reaction R09772. No gene is listed for this step.

GDP-Man biosynthesis, Fru-6P => GDP-Man (module M01000, partly present):
1. D-Fructose 6-phosphate <=> D-Mannose 6-phosphate. D-Mannose 6-phosphate <=> D-Fructose 6-phosphate (R00772, EC 5.3.1.8). Catalysed by mannose-6-phosphate isomerase: F542_2890.
2. D-Mannose 6-phosphate <=> D-Mannose 1-phosphate (R01818, EC 5.4.2.8). Catalysed by phosphomannomutase: F542_2610.
3. D-Mannose 1-phosphate <=> GDP-mannose. Reaction R00885. No gene is listed for this step.

Further reactions:
* 3-Oxopropanoate <=> 3-Hydroxypropanoate. 3-Hydroxypropanoate + NADP+ <=> 3-Oxopropanoate + NADPH + H+ (R09289, EC 1.1.1.-). Catalysed by 3-hydroxy acid dehydrogenase / malonic semialdehyde reductase: F542_13080.
* 3-Hydroxypropionyl-CoA <=> Propenoyl-CoA. 3-Hydroxypropionyl-CoA <=> Propenoyl-CoA + H2O (R03045, EC 4.2.1.17). Catalysed by 3-hydroxyacyl-CoA dehydrogenase / enoyl-CoA hydratase / 3-hydroxybutyryl-CoA epimerase: F542_12510.
* 2-Hydroxymuconate <=> gamma-Oxalocrotonate (R03966, EC 5.3.2.6). Catalysed by 4-oxalocrotonate tautomerase: F542_15560, F542_20670.
* Acetaldehyde <=> Acetyl-CoA. Acetaldehyde + CoA + NAD+ <=> Acetyl-CoA + NADH + H+ (R00228, EC 1.2.1.10). Catalysed by acetaldehyde dehydrogenase / alcohol dehydrogenase: F542_15990.
* 2-Hydroxy-5-methyl-cis,cis-muconate <=> 2-Oxo-5-methyl-cis-muconate (R05389, EC 5.3.2.6). Catalysed by 4-oxalocrotonate tautomerase: F542_15560, F542_20670.
* 3-Oxo-OPC8-CoA <=> OPC6-CoA. OPC6-CoA + Acetyl-CoA <=> CoA + 3-Oxo-OPC8-CoA (R07891, EC 2.3.1.16). Catalysed by acetyl-CoA acyltransferase: F542_12520.
* 3-Oxo-OPC6-CoA <=> OPC4-CoA. OPC4-CoA + Acetyl-CoA <=> CoA + 3-Oxo-OPC6-CoA (R07895, EC 2.3.1.16). Catalysed by acetyl-CoA acyltransferase: F542_12520.
* 3-Oxo-OPC4-CoA <=> (+)-7-Isojasmonic acid CoA. (+)-7-Isojasmonic acid CoA + Acetyl-CoA <=> CoA + 3-Oxo-OPC4-CoA (R07899, EC 2.3.1.16). Catalysed by acetyl-CoA acyltransferase: F542_12520.
* 2-Oxoglutarate <=> L-Glutamate. L-Glutamate + NADP+ + H2O <=> 2-Oxoglutarate + Ammonia + NADPH + H+ (R00248, EC 1.4.1.4). Catalysed by glutamate dehydrogenase (NADP+): F542_11760.
* D-Erythrose 4-phosphate + Glycerone phosphate <=> Sedoheptulose 1,7-bisphosphate. Sedoheptulose 1,7-bisphosphate <=> Glycerone phosphate + D-Erythrose 4-phosphate (R01829, EC 4.1.2.13). Catalysed by fructose-bisphosphate aldolase, class II: F542_14420.
* 5'-Methylthioadenosine <=> 5-Methylthio-D-ribose. 5'-Methylthioadenosine + H2O <=> Adenine + 5-Methylthio-D-ribose (R01401, EC 3.2.2.9). Catalysed by adenosylhomocysteine nucleosidase: F542_410.
* 5'-Methylthioadenosine <=> S-Methyl-5-thio-D-ribose 1-phosphate. 5'-Methylthioadenosine + Orthophosphate <=> Adenine + S-Methyl-5-thio-D-ribose 1-phosphate (R01402, EC 2.4.2.28). Catalysed by purine-nucleoside/S-methyl-5'-thioadenosine phosphorylase / adenosine deaminase: F542_7720.
* Uroporphyrinogen III <=> Precorrin 2. 2 S-Adenosyl-L-methionine + Uroporphyrinogen III <=> 2 S-Adenosyl-L-homocysteine + Precorrin 2 (R03194, EC 2.1.1.107). Catalysed by uroporphyrin-III C-methyltransferase: F542_13600.
* trans-Anhydromevalonate 5-phosphate <=> Isopentenyl phosphate. trans-Anhydromevalonate 5-phosphate <=> Isopentenyl phosphate + CO2 (R12895, EC 4.1.1.126). Catalysed by flavin prenyltransferase: F542_8620.
* L-Lysine <=> D-Lysine (R00460, EC 5.1.1.10). Catalysed by amino-acid racemase: F542_16710.
* 2-Phosphoglycolate <=> Glycolate. 2-Phosphoglycolate + H2O <=> Glycolate + Orthophosphate (R01334, EC 3.1.3.18). Catalysed by phosphoglycolate phosphatase: F542_2670.
* Glycine <=> Ammonia. Glycine + Tetrahydrofolate + NAD+ <=> 5,10-Methylenetetrahydrofolate + Ammonia + CO2 + NADH + H+ (R01221, EC 1.4.1.27). Catalysed by dihydrolipoyl dehydrogenase: F542_10700.
* Uridine <=> alpha-D-Ribose 1-phosphate. Uridine + Orthophosphate <=> Uracil + alpha-D-Ribose 1-phosphate (R01876, EC 2.4.2.3). Catalysed by uridine phosphorylase: F542_1150.
* Adenylyl-[sulfur-carrier protein] <=> Thiocarboxy-[sulfur-carrier protein]. [Enzyme]-S-sulfanylcysteine + Adenylyl-[sulfur-carrier protein] + Reduced acceptor <=> AMP + Thiocarboxy-[sulfur-carrier protein] + [Enzyme]-cysteine + Acceptor (R07461, EC 2.8.1.4). Catalysed by tRNA uracil 4-sulfurtransferase: F542_13990.
* 5-Carboxy-2-pentenoyl-CoA <=> (3S)-3-Hydroxyadipyl-CoA. 5-Carboxy-2-pentenoyl-CoA + H2O <=> (3S)-3-Hydroxyadipyl-CoA (R06942, EC 4.2.1.17). Catalysed by 3-hydroxyacyl-CoA dehydrogenase / enoyl-CoA hydratase / 3-hydroxybutyryl-CoA epimerase: F542_12510.
* (3S)-3-Hydroxyadipyl-CoA <=> 3-Oxoadipyl-CoA. (3S)-3-Hydroxyadipyl-CoA + NAD+ <=> 3-Oxoadipyl-CoA + NADH + H+ (R06941, EC 1.1.1.35). Catalysed by 3-hydroxyacyl-CoA dehydrogenase / enoyl-CoA hydratase / 3-hydroxybutyryl-CoA epimerase: F542_12510.
* 3-Oxoadipyl-CoA <=> Succinyl-CoA. Succinyl-CoA + Acetyl-CoA <=> CoA + 3-Oxoadipyl-CoA (R00829, EC 2.3.1.16). Catalysed by acetyl-CoA acyltransferase: F542_12520.
* Coproporphyrin III <=> Fe-coproporphyrin III. Fe-coproporphyrin III + 2 H+ <=> Coproporphyrin III + Fe2+ (R11329, EC 4.99.1.9). Catalysed by protoporphyrin/coproporphyrin ferrochelatase: F542_3340.
* Nicotinate D-ribonucleotide <=> Deamino-NAD+. ATP + Nicotinate D-ribonucleotide <=> Diphosphate + Deamino-NAD+ (R03005, EC 2.7.7.1). Catalysed by HTH-type transcriptional regulator, transcriptional repressor of NAD biosynthesis genes: F542_2170.
* (Z)-But-2-ene-1,2,3-tricarboxylate <=> (2S,3R)-3-Hydroxybutane-1,2,3-tricarboxylate. (2S,3R)-3-Hydroxybutane-1,2,3-tricarboxylate <=> (Z)-But-2-ene-1,2,3-tricarboxylate + H2O (R04425, EC 4.2.1.99). Catalysed by aconitate hydratase 2 / 2-methylisocitrate dehydratase: F542_9200.
* L-Leucine <=> 4-Methyl-2-oxopentanoate. L-Leucine + 2-Oxoglutarate <=> 4-Methyl-2-oxopentanoate + L-Glutamate (R01090, EC 2.6.1.42). Catalysed by branched-chain amino acid aminotransferase: F542_6650.
* Oxaloacetate <=> L-Aspartate. L-Aspartate + 2-Oxoglutarate <=> Oxaloacetate + L-Glutamate (R00355, EC 2.6.1.1). Catalysed by aspartate aminotransferase: F542_9570.
* Pyruvate <=> L-Alanine. L-Alanine + 2-Oxoglutarate <=> Pyruvate + L-Glutamate (R00258, EC 2.6.1.2). Catalysed by alanine-synthesizing transaminase: F542_15780.
* Anthraniloyl-CoA <=> 2-Methylquinolin-4-ol. Anthraniloyl-CoA + 2 Malonyl-CoA <=> 2-Methylquinolin-4-ol + 3 CO2 + 3 CoA (R12049, EC 2.3.1.-). Catalysed by acyl carrier protein: F542_18920, F542_660, F542_670.
* Indoleglycerol phosphate <=> Indole. Indoleglycerol phosphate <=> Indole + D-Glyceraldehyde 3-phosphate (R02340, EC 4.2.1.20). Catalysed by tryptophan synthase alpha chain: F542_12980; tryptophan synthase beta chain: F542_12990.
* 5,10-Methylenetetrahydrofolate <=> 5-Methyltetrahydrofolate. 5-Methyltetrahydrofolate + NAD+ <=> 5,10-Methylenetetrahydrofolate + NADH + H+ (R07168, EC 1.5.1.54). Catalysed by methylenetetrahydrofolate reductase (NADH): F542_9090.
* 2-Oxo-3-hydroxy-4-phosphobutanoate <=> O-Phospho-4-hydroxy-L-threonine. O-Phospho-4-hydroxy-L-threonine + 2-Oxoglutarate <=> 2-Oxo-3-hydroxy-4-phosphobutanoate + L-Glutamate (R05085, EC 2.6.1.52). Catalysed by phosphoserine aminotransferase: F542_11020.
* Pyridoxine phosphate <=> Pyridoxal phosphate. Pyridoxine phosphate + Oxygen <=> Hydrogen peroxide + Pyridoxal phosphate (R00278, EC 1.4.3.5). Catalysed by pyridoxamine 5'-phosphate oxidase: F542_970.
* Thiamin monophosphate <=> Thiamine. Thiamin monophosphate + H2O <=> Thiamine + Orthophosphate (R02135, EC 3.1.3.100). Catalysed by ribosome biogenesis GTPase / thiamine phosphate phosphatase: F542_6810.
* Thiamine <=> Thiamin diphosphate. ATP + Thiamine <=> AMP + Thiamin diphosphate (R00619, EC 2.7.6.2). Catalysed by thiamine pyrophosphokinase: F542_5440.
* 7,8-Diaminononanoate <=> Dethiobiotin. ATP + 7,8-Diaminononanoate + CO2 <=> ADP + Orthophosphate + Dethiobiotin (R03182, EC 6.3.3.3). Catalysed by dethiobiotin synthetase: F542_10840.
* Dethiobiotin <=> Biotin. Dethiobiotin + Sulfur donor + 2 S-Adenosyl-L-methionine + 2 e- + 2 H+ <=> Biotin + 2 L-Methionine + 2 5'-Deoxyadenosine (R01078, EC 2.8.1.6). Catalysed by biotin synthase: F542_4010.
* L-Threonine <=> 2-Oxobutanoate. L-Threonine <=> 2-Oxobutanoate + Ammonia (R00996, EC 4.3.1.19). Catalysed by threonine dehydratase: F542_3600.
* 7,8-Dihydroneopterin 3'-triphosphate <=> 6-Pyruvoyltetrahydropterin. 7,8-Dihydroneopterin 3'-triphosphate <=> 6-Pyruvoyltetrahydropterin + Triphosphate (R04286, EC 4.2.3.12). Catalysed by 6-pyruvoyltetrahydropterin/6-carboxytetrahydropterin synthase: F542_14350.
* N-Acetyl-D-mannosamine <=> N-Acetyl-D-mannosamine 6-phosphate. ATP + N-Acetyl-D-mannosamine <=> ADP + N-Acetyl-D-mannosamine 6-phosphate (R02705, EC 2.7.1.60). Catalysed by N-acylmannosamine kinase: F542_3500.
* N-Acetylneuraminate <=> CMP-N-acetylneuraminate. CTP + N-Acetylneuraminate <=> Diphosphate + CMP-N-acetylneuraminate (R01117, EC 2.7.7.43). Catalysed by N-acylneuraminate cytidylyltransferase: F542_6360.
* Ammonia <=> L-Glutamine. ATP + L-Glutamate + Ammonia <=> ADP + Orthophosphate + L-Glutamine (R00253, EC 6.3.1.2). Catalysed by glutamine synthetase: F542_1830.
* (2R)-3-Sulfolactate <=> 3-Sulfopyruvate. (2R)-3-Sulfolactate + NAD+ <=> 3-Sulfopyruvate + NADH + H+ (R07136, EC 1.1.1.37). Catalysed by malate dehydrogenase: F542_15340.
* L-Aspartate 4-semialdehyde <=> L-2,4-Diaminobutanoate. L-Glutamate + L-Aspartate 4-semialdehyde <=> 2-Oxoglutarate + L-2,4-Diaminobutanoate (R06977, EC 2.6.1.76). Catalysed by diaminobutyrate-2-oxoglutarate transaminase: F542_19990.
* 3-Oxopropanoate <=> Acetyl-CoA. 3-Oxopropanoate + CoA + NAD+ <=> Acetyl-CoA + CO2 + NADH + H+ (R00705, EC 1.2.1.18, 1.2.1.27). Catalysed by malonate-semialdehyde dehydrogenase (acetylating) / methylmalonate-semialdehyde dehydrogenase: F542_220.
* 3-Oxopropanoate <=> Acetyl-CoA. 3-Oxopropanoate + CoA + NADP+ <=> Acetyl-CoA + CO2 + NADPH + H+ (R00706, EC 1.2.1.18). Catalysed by malonate-semialdehyde dehydrogenase (acetylating) / methylmalonate-semialdehyde dehydrogenase: F542_220.
* O-Phospho-L-homoserine <=> L-Threonine. O-Phospho-L-homoserine + H2O <=> L-Threonine + Orthophosphate (R01466, EC 4.2.3.1). Catalysed by threonine synthase: F542_3950.
* Reduced FMN <=> FMN. Reduced FMN + NAD+ <=> FMN + NADH + H+ (R05705, EC 1.5.1.36). Catalysed by flavin reductase (NADH): F542_3890.
* Acetoacetate <=> (R)-3-Hydroxybutanoate. (R)-3-Hydroxybutanoate + NAD+ <=> Acetoacetate + NADH + H+ (R01361, EC 1.1.1.30). Catalysed by 3-hydroxybutyrate dehydrogenase: F542_13350.
* L-Serine <=> Pyruvate. L-Serine <=> Pyruvate + Ammonia (R00220, EC 4.3.1.17, 4.3.1.19). Catalysed by L-serine dehydratase: F542_8840; threonine dehydratase: F542_3600.
* 8-Amino-7-(carboxyamino)nonanoate <=> Dethiobiotin. 8-Amino-7-(carboxyamino)nonanoate + ATP <=> Dethiobiotin + ADP + Orthophosphate (R12934, EC 6.3.3.3). Catalysed by dethiobiotin synthetase: F542_10840.
* Decaprenol phosphate + UDP-N-acetyl-D-glucosamine <=> GlcNAc-pyrophosphoryldecaprenol. UDP-N-acetyl-D-glucosamine + Decaprenol phosphate <=> UMP + GlcNAc-pyrophosphoryldecaprenol (R12075, EC 2.7.8.35). Catalysed by UDP-GlcNAc:undecaprenyl-phosphate/decaprenyl-phosphate GlcNAc-1-phosphate transferase: F542_2660.
* S-Adenosyl-L-methionine <=> S-Adenosyl-L-homocysteine. S-Adenosyl-L-methionine + DNA cytosine <=> S-Adenosyl-L-homocysteine + 5-Methylcytosine in DNA (R04858, EC 2.1.1.37). Catalysed by DNA (cytosine-5)-methyltransferase 1: F542_820.
* 1D-myo-Inositol 3-phosphate <=> myo-Inositol. 1D-myo-Inositol 3-phosphate + H2O <=> myo-Inositol + Orthophosphate (R01187, EC 3.1.3.25). Catalysed by myo-inositol-1(or 4)-monophosphatase: F542_14900.
* gamma-L-Glutamylputrescine <=> gamma-Glutamyl-gamma-aminobutyraldehyde. gamma-L-Glutamylputrescine + H2O + Oxygen <=> gamma-Glutamyl-gamma-aminobutyraldehyde + Ammonia + Hydrogen peroxide (R07415, EC 1.4.3.-). Catalysed by gamma-glutamylputrescine oxidase: F542_4000.
* (S)-Malate <=> Pyruvate + CO2. (S)-Malate + NADP+ <=> Pyruvate + CO2 + NADPH + H+ (R00216, EC 1.1.1.40). Catalysed by malate dehydrogenase (oxaloacetate-decarboxylating)(NADP+): F542_10030.
* Sulfite <=> Hydrogen sulfide. Hydrogen sulfide + 3 NADP+ + 3 H2O <=> Sulfite + 3 NADPH + 3 H+ (R00858, EC 1.8.1.2). Catalysed by sulfite reductase (NADPH) flavoprotein alpha-component: F542_9100.
* Dihydrolipoylprotein <=> Lipoylprotein. Dihydrolipoylprotein + NAD+ <=> Lipoylprotein + NADH + H+ (R03815, EC 1.8.1.4). Catalysed by dihydrolipoyl dehydrogenase: F542_10700.
* UDP-alpha-D-galactose <=> UDP-glucose. UDP-glucose <=> UDP-alpha-D-galactose (R00291, EC 5.1.3.2). Catalysed by UDP-glucose 4-epimerase: F542_15920.
* sn-Glycerol 3-phosphate <=> 1-Acyl-sn-glycerol 3-phosphate. sn-Glycerol 3-phosphate + Acyl-CoA <=> 1-Acyl-sn-glycerol 3-phosphate + CoA (R00851, EC 2.3.1.15). Catalysed by glycerol-3-phosphate O-acyltransferase: F542_7140.
* 1-Acyl-sn-glycerol 3-phosphate <=> Phosphatidate. Phosphatidate + CoA <=> 1-Acyl-sn-glycerol 3-phosphate + Acyl-CoA (R02241, EC 2.3.1.51). Catalysed by 1-acyl-sn-glycerol-3-phosphate acyltransferase: F542_1320.
* (S)-1-Pyrroline-5-carboxylate <=> L-Proline. L-Proline + NAD+ <=> (S)-1-Pyrroline-5-carboxylate + NADH + H+ (R01248, EC 1.5.1.2). Catalysed by pyrroline-5-carboxylate reductase: F542_9910.
* 1,6-Anhydro-N-acetyl-beta-muramate <=> N-Acetylmuramic acid 6-phosphate. ATP + 1,6-Anhydro-N-acetyl-beta-muramate + H2O <=> ADP + N-Acetylmuramic acid 6-phosphate (R12755, EC 2.7.1.170). Catalysed by anhydro-N-acetylmuramic acid kinase: F542_8920.
* L-Ornithine <=> D-Ornithine (R00672, EC 5.1.1.10). Catalysed by amino-acid racemase: F542_16710.
* L-Arogenate <=> L-Phenylalanine. L-Arogenate <=> L-Phenylalanine + H2O + CO2 (R00691, EC 4.2.1.51). Catalysed by chorismate mutase / prephenate dehydratase: F542_15940.
* N-Acetyl-D-glucosamine <=> N-Acetyl-D-glucosamine 6-phosphate. ATP + N-Acetyl-D-glucosamine <=> ADP + N-Acetyl-D-glucosamine 6-phosphate (R01201, EC 2.7.1.59). Catalysed by N-acetylglucosamine kinase: F542_7420.
* Starch <=> D-Glucose 1-phosphate. Starch + Orthophosphate <=> Amylose + D-Glucose 1-phosphate (R02111, EC 2.4.1.1). Catalysed by glycogen phosphorylase: F542_16750, F542_9380; 4-alpha-glucanotransferase: F542_16740, F542_5360; glycogen debranching enzyme: F542_9740.
* Hexadecanoic acid <=> Palmitoyl-CoA. ATP + Hexadecanoic acid + CoA <=> AMP + Palmitoyl-CoA + Diphosphate (R01280, EC 6.2.1.3). Catalysed by long-chain-fatty-acid---CoA ligase: F542_1380, F542_7860.
* D-Ribose 5-phosphate <=> 5-Phospho-alpha-D-ribose 1-diphosphate. ATP + D-Ribose 5-phosphate <=> AMP + 5-Phospho-alpha-D-ribose 1-diphosphate (R01049, EC 2.7.6.1). Catalysed by ribose-phosphate pyrophosphokinase: F542_12120.
* D-Ribose 5-phosphate + D-Glyceraldehyde 3-phosphate + L-Glutamine <=> Pyridoxal phosphate. D-Ribose 5-phosphate + D-Glyceraldehyde 3-phosphate + L-Glutamine <=> Pyridoxal phosphate + L-Glutamate + 3 H2O + Orthophosphate (R10089, EC 4.3.3.6). Catalysed by pyridoxal 5'-phosphate synthase pdxS subunit: F542_14250; pyridoxal 5'-phosphate synthase pdxT subunit: F542_14260.
* 2-Oxoadipate <=> Glutaryl-CoA. 2-Oxoadipate + CoA + NAD+ <=> Glutaryl-CoA + CO2 + NADH + H+ (R01933, EC 1.2.1.-). Catalysed by dihydrolipoyl dehydrogenase: F542_10700; 2-oxoglutarate dehydrogenase E2 component (dihydrolipoamide succinyltransferase): F542_8810.
* Malonyl-[acyl-carrier protein] + Hexadecanoyl-[acp] <=> 3-Oxostearoyl-[acp]. Hexadecanoyl-[acp] + Malonyl-[acyl-carrier protein] <=> 3-Oxostearoyl-[acp] + Acyl-carrier protein + CO2 (R07762, EC 2.3.1.179, 2.3.1.41). Catalysed by 3-oxoacyl-[acyl-carrier-protein] synthase I: F542_3360, F542_590; 3-oxoacyl-[acyl-carrier-protein] synthase II: F542_620.
* 3-Oxostearoyl-[acp] <=> (3R)-3-Hydroxyoctadecanoyl-[acyl-carrier protein]. 3-Oxostearoyl-[acp] + NADPH + H+ <=> (3R)-3-Hydroxyoctadecanoyl-[acyl-carrier protein] + NADP+ (R07763, EC 1.1.1.100). Catalysed by 3-oxoacyl-[acyl-carrier protein] reductase: F542_18050, F542_610.
* (3R)-3-Hydroxyoctadecanoyl-[acyl-carrier protein] <=> (2E)-Octadecenoyl-[acp]. (3R)-3-Hydroxyoctadecanoyl-[acyl-carrier protein] <=> (2E)-Octadecenoyl-[acp] + H2O (R07764, EC 2.3.1.-, 4.2.1.-). Catalysed by 3-hydroxyacyl-[acyl-carrier-protein] dehydratase: F542_7510.
* (2E)-Octadecenoyl-[acp] <=> Octadecanoyl-[acyl-carrier protein]. (2E)-Octadecenoyl-[acp] + NADH + H+ <=> Octadecanoyl-[acyl-carrier protein] + NAD+ (R07765, EC 1.3.1.9). Catalysed by enoyl-[acyl-carrier protein] reductase I: F542_11160; enoyl-[acyl-carrier protein] reductase II: F542_21130.
* Octanoic acid <=> [Lipoyl-carrier protein E2]-N6-octanoyl-L-lysine. ATP + Octanoic acid + Lipoyl-carrier protein E2 <=> [Lipoyl-carrier protein E2]-N6-octanoyl-L-lysine + AMP + Diphosphate (R12429, EC 6.3.1.20). Catalysed by lipoate---protein ligase: F542_19430.
* CoA <=> Acyl-carrier protein. CoA + Apo-[acyl-carrier protein] <=> Adenosine 3',5'-bisphosphate + Acyl-carrier protein (R01625, EC 2.7.8.-). Catalysed by 4'-phosphopantetheinyl transferase: F542_1970.
* Pantetheine 4'-phosphate <=> Dephospho-CoA. Dephospho-CoA + H2O <=> Pantetheine 4'-phosphate + AMP (R03036, EC 3.6.1.9). Catalysed by nucleoside triphosphate diphosphatase: F542_9260.
* Butanoyl-CoA <=> Acetoacetyl-CoA. Butanoyl-CoA + Acetoacetate <=> Butanoic acid + Acetoacetyl-CoA (R01365, EC 2.8.3.9). Catalysed by acetate CoA/acetoacetate CoA-transferase alpha subunit: F542_13390; acetate CoA/acetoacetate CoA-transferase beta subunit: F542_13380.
* Acetoacetyl-CoA <=> Acetoacetate. Acetoacetyl-CoA + Acetate <=> Acetoacetate + Acetyl-CoA (R01359, EC 2.8.3.8). Catalysed by acetate CoA/acetoacetate CoA-transferase alpha subunit: F542_13390; acetate CoA/acetoacetate CoA-transferase beta subunit: F542_13380.
* (S)-3-Hydroxybutanoyl-CoA <=> (R)-3-Hydroxybutanoyl-CoA (R03276, EC 5.1.2.3). Catalysed by 3-hydroxyacyl-CoA dehydrogenase / enoyl-CoA hydratase / 3-hydroxybutyryl-CoA epimerase: F542_12510.
* Propanoyl-CoA <=> Propanoyl phosphate. Propanoyl-CoA + Orthophosphate <=> Propanoyl phosphate + CoA (R00921, EC 2.3.1.8). Catalysed by phosphate acetyltransferase: F542_10880.
* Propanoyl-CoA <=> 2-Methylacetoacetyl-CoA. Propanoyl-CoA + Acetyl-CoA <=> CoA + 2-Methylacetoacetyl-CoA (R00927, EC 2.3.1.16). Catalysed by acetyl-CoA acyltransferase: F542_12520.
* Fumarate <=> L-Aspartate. L-Aspartate <=> Fumarate + Ammonia (R00490, EC 4.3.1.1). Catalysed by aspartate ammonia-lyase: F542_7310.
* L-Glutamate <=> L-Glutamine. L-Glutamine + H2O <=> L-Glutamate + Ammonia (R00256, EC 3.5.1.2, 6.3.5.5). Catalysed by glutaminase: F542_13140; carbamoyl-phosphate synthase large subunit: F542_3020; carbamoyl-phosphate synthase small subunit: F542_3030.
* L-Glutamate <=> D-Glutamate (R00260, EC 5.1.1.3). Catalysed by glutamate racemase: F542_1110.
* L-Glutamate <=> (S)-1-Pyrroline-5-carboxylate. (S)-1-Pyrroline-5-carboxylate + NAD+ + 2 H2O <=> L-Glutamate + NADH + H+ (R00707, EC 1.2.1.88). Catalysed by RHH-type transcriptional regulator, proline utilization regulon repressor / proline dehydrogenase / delta 1-pyrroline-5-carboxylate dehydrogenase: F542_21050.
* (4R)-4-Hydroxy-2-oxoglutarate <=> L-erythro-4-Hydroxyglutamate. L-erythro-4-Hydroxyglutamate + 2-Oxoglutarate <=> (4R)-4-Hydroxy-2-oxoglutarate + L-Glutamate (R05052, EC 2.6.1.1). Catalysed by aspartate aminotransferase: F542_9570.
* L-erythro-4-Hydroxyglutamate <=> L-1-Pyrroline-3-hydroxy-5-carboxylate. L-1-Pyrroline-3-hydroxy-5-carboxylate + NAD+ + 2 H2O <=> L-erythro-4-Hydroxyglutamate + NADH + H+ (R04444, EC 1.2.1.88). Catalysed by RHH-type transcriptional regulator, proline utilization regulon repressor / proline dehydrogenase / delta 1-pyrroline-5-carboxylate dehydrogenase: F542_21050.
* L-erythro-4-Hydroxyglutamate <=> L-1-Pyrroline-3-hydroxy-5-carboxylate. L-1-Pyrroline-3-hydroxy-5-carboxylate + NADP+ + 2 H2O <=> L-erythro-4-Hydroxyglutamate + NADPH + H+ (R04445, EC 1.2.1.88). Catalysed by RHH-type transcriptional regulator, proline utilization regulon repressor / proline dehydrogenase / delta 1-pyrroline-5-carboxylate dehydrogenase: F542_21050.
* L-erythro-4-Hydroxyglutamate <=> L-4-Hydroxyglutamate semialdehyde. L-erythro-4-Hydroxyglutamate + NADH + H+ <=> L-4-Hydroxyglutamate semialdehyde + NAD+ + H2O (R05051, EC 1.2.1.88). Catalysed by RHH-type transcriptional regulator, proline utilization regulon repressor / proline dehydrogenase / delta 1-pyrroline-5-carboxylate dehydrogenase: F542_21050.
* Pyridoxine <=> Pyridoxine phosphate. ATP + Pyridoxine <=> ADP + Pyridoxine phosphate (R01909, EC 2.7.1.35). Catalysed by pyridoxine kinase: F542_1360.
* L-Aspartate <=> D-Aspartate (R00491, EC 5.1.1.13). Catalysed by aspartate racemase: F542_19630.
* Pyruvate <=> (S)-Lactate. (S)-Lactate + 2 Ferricytochrome c <=> Pyruvate + 2 Ferrocytochrome c + 2 H+ (R00196, EC 1.1.2.3). Catalysed by L-lactate dehydrogenase (cytochrome): F542_21030.
* Acetyl phosphate <=> Acetate. Acetyl phosphate + H2O <=> Acetate + Orthophosphate (R00317, EC 3.6.1.7). Catalysed by acylphosphatase: F542_15500.
* Pyruvate <=> Acetyl-CoA. Pyruvate + CoA + NAD+ <=> Acetyl-CoA + CO2 + NADH + H+ (R00209, EC 1.2.1.104). Catalysed by pyruvate dehydrogenase E1 component: F542_10680; dihydrolipoyl dehydrogenase: F542_10700; pyruvate dehydrogenase E2 component (dihydrolipoyllysine-residue acetyltransferase): F542_10690.
* Pyruvate <=> Acetyl-CoA. Acetyl-CoA + Formate <=> CoA + Pyruvate (R00212, EC 2.3.1.54). Catalysed by formate C-acetyltransferase: F542_16020.
* Pyruvate <=> (R)-Lactate. (R)-Lactate + NAD+ <=> Pyruvate + NADH + H+ (R00704, EC 1.1.1.28). Catalysed by D-lactate dehydrogenase (quinone): F542_10890.
* Pyruvate <=> L-Cysteine. L-Cysteine + H2O <=> Hydrogen sulfide + Pyruvate + Ammonia (R00782, EC 4.4.1.13). Catalysed by cysteine-S-conjugate beta-lyase: F542_8180.
* L-Cystine <=> Thiocysteine. L-Cystine + H2O <=> Pyruvate + Ammonia + Thiocysteine (R02408, EC 4.4.1.13). Catalysed by cysteine-S-conjugate beta-lyase: F542_8180.
* L-Cysteate <=> 3-Sulfopyruvate. L-Cysteate + 2-Oxoglutarate <=> 3-Sulfopyruvate + L-Glutamate (R02433, EC 2.6.1.1). Catalysed by aspartate aminotransferase: F542_9570.
* D-Alanine <=> D-Alanyl-D-alanine. ATP + 2 D-Alanine <=> ADP + Orthophosphate + D-Alanyl-D-alanine (R01150, EC 6.3.2.4). Catalysed by D-alanine-D-alanine ligase: F542_16480.
* L-Cysteine <=> D-Cysteine (R00903, EC 5.1.1.10). Catalysed by amino-acid racemase: F542_16710.
* 3-Sulfinylpyruvate <=> 3-Sulfino-L-alanine. 3-Sulfino-L-alanine + 2-Oxoglutarate <=> 3-Sulfinylpyruvate + L-Glutamate (R02619, EC 2.6.1.1). Catalysed by aspartate aminotransferase: F542_9570.
* L-Cysteine + [Enzyme]-cysteine <=> [Enzyme]-S-sulfanylcysteine. [Enzyme]-cysteine + L-Cysteine <=> [Enzyme]-S-sulfanylcysteine + L-Alanine (R07460, EC 2.8.1.7). Catalysed by cysteine desulfurase: F542_8490.
* Pyruvate <=> (R)-Lactate. (R)-Lactate + Quinone <=> Pyruvate + Hydroquinone (R11591, EC 1.1.5.12). Catalysed by D-lactate dehydrogenase (quinone): F542_10890.
